Gut microbiome atlas model msp_0706: D-Arginine and D-ornithine metabolism
Organism: Dorea sp. Marseille-P4003 (metagenomic species pangenome msp_0706)
3 reactions.
The model file names no subsystems; reactions are grouped by the subsystem or pathway that their identifiers have in BiGG, VMH, KEGG or MetaCyc, so a group may be only a fragment of its pathway.

1. D-threo-2,4-diaminopentanoate:NADP+ oxidoreductase(phosphorylating), EC 1.2.1.12, 1.4.1.12
   H2O + NADP + 2,4-Diaminopentanoate <=> NADPH + NH3 + H+ + 2-Amino-4-oxopentanoate  (cytosol)

2. D-Ornithine:2-oxoglutarate aminotransferase, EC 2.6.1.21
   D-Ornithine + 2-Oxo acid <=> H+ + 2-Oxo-5-aminovalerate + D-Amino acid  (cytosol)

3. D-Arginine:2-oxoglutarate aminotransferase, EC 2.6.1.21
   D-Arginine + 2-Oxo acid <=> H+ + 2-Oxo-5-guanidinopentanoate + D-Amino acid  (cytosol)